306537.10 (emmamglass/ProbioticsAndWomensHealth): Galactose metabolism
Organism: Corynebacterium jeikeium K411
8 reactions and 8 genes.
The model file names no subsystems; reactions are grouped by the subsystem or pathway that their identifiers have in BiGG, VMH, KEGG or MetaCyc, so a group may be only a fragment of its pathway.
Identifiers like cjk:jk1308 are KEGG genes, often of other species, which seem to stand in for this genome's matching genes.

reaction | equation | compartment | EC | gene rule | PMID
ATP:D-tagatose-6-phosphate 1-phosphotransferase | D-Tagatose 6-phosphate + ATP ⇌ D-Tagatose 1,6-biphosphate + ADP + H+ | cytosol | 2.7.1.11, 2.7.1.144, 2.7.1.56 | cjk:jk1308 | -
4-epimerase | UDP-glucose ⇌ UDP-galactose | cytosol | 5.1.3.2 | cjk:jk1098 | -
UDPglucose:alpha-D-galactose-1-phosphate uridylyltransferase | UDP-glucose + D-Galactose 1-phosphate ⇌ UDP-galactose + Glucose-1-phosphate | cytosol | 2.7.7.12 | cjk:jk0290 or asac:ATHSA_1044 | -
UDP-D-galactopyranose furanomutase | UDP-galactose ⇌ UDP-D-galacto-1,4-furanose | cytosol | 5.4.99.9 | cjk:jk0127 | -
Stachyose Fructohydrolase | Stachyose + H2O ⇌ Manninotriose + D-Fructose | cytosol | 3.2.1.26 | cjk:jk1385 | -
Sucrose Alpha-Glucohydrolase | H2O + Sucrose ⇌ D-Fructose + ALPHA-D-GLUCOSE | cytosol | 3.2.1.10, 3.2.1.20, 3.2.1.26 | cjk:jk1385 or dco:SAMEA4475696_1400 | -
Raffinose Fructohydrolase | Melitose + H2O ⇌ Melibiose + D-Fructose | cytosol | 3.2.1.26 | cjk:jk1385 | -
ATP:D-galactose 1-phosphotransferase | Galactose + ATP ⇌ D-Galactose 1-phosphate + ADP + H+ | cytosol | 2.7.1.6 | cjk:jk0291 | -